One subsystem of output_orthofinder_from_ec042 (PaulineGHG/aucomana), a genome-scale metabolic model of an organism or community that the file does not name: 4 reactions and 6 genes.

1. putative D-galactarate dehydratase/altronate hydrolase
   galactarate -> 5-dehydro-4-deoxy-D-glucarate + H2O  (cytosol)
   Genes: c3849

2. 2-dehydro-3-deoxyglucarate aldolase
   5-dehydro-4-deoxy-D-glucarate <-> pyruvate + tartronate semialdehyde  (cytosol)
   Genes: c3881

3. 2-hydroxy-3-oxopropionate reductase
   tartronate semialdehyde + NAD(P)H + H+ -> D-glycerate + NAD(P)+  (cytosol)
   Genes: (c0624) or (c3880)

4. glycerate kinase 1
   D-glycerate + ATP -> H+ + 2-phospho-D-glycerate + ADP  (cytosol)
   Genes: (c0628) or (c3879)

Genes: c3849, c0628, c3879, c3881, c0624, c3880

Subsystem: D-galactarate degradation I